Valine, leucine and isoleucine degradation in an organism or community that the file does not name
Subsystem of SRR9220396.asm1 (Gibbons-Lab/2021_microbiome_course_data), a genome-scale metabolic model of an organism or community that the file does not name. It holds 9 reactions and 8 genes.
The model file names no subsystems; reactions are grouped by the subsystem or pathway that their identifiers have in BiGG, VMH, KEGG or MetaCyc, so a group may be only a fragment of its pathway.

1. Methylcrotonoyl-CoA carboxylase (MCCC), EC 6.4.1.4
   3-Methylbut-2-enoyl-CoA + ATP + Bicarbonate => 3-Methylglutaconyl-CoA + ADP + H+ + Phosphate  (cytosol)
   Genes: k141_108_39 or k141_36_34
   KEGG R04138; MetaNetX MNXR101411

2. Methylglutaconyl-CoA hydratase (MGCH), EC 4.2.1.18
   3-Methylglutaconyl-CoA + H2O <=> Hydroxymethylglutaryl CoA  (cytosol)
   MetaNetX MNXR101513

3. 2-oxoisovalerate dehydrogenase (acylating; 4-methyl-2-oxopentaoate) (OIVD1r), EC 1.2.1.25
   4-Methyl-2-oxopentanoate + Coenzyme A + Nicotinamide adenine dinucleotide <=> CO2 + Isovaleryl-CoA + Nicotinamide adenine dinucleotide - reduced  (cytosol)
   Genes: k141_192_55 or (k141_192_53 and k141_192_54 and k141_192_55) or (k141_192_53 and k141_192_55 and k141_192_56) or (k141_192_54 and k141_192_55 and k141_192_56) or (k141_192_53 and k141_192_54 and k141_192_55 and k141_192_56)
   Rhea 25177, 25178; KEGG R01651; MetaNetX MNXR102172

4. 2-oxoisovalerate dehydrogenase (acylating; 3-methyl-2-oxobutanoate) (OIVD2), EC 1.2.1.25
   3-Methyl-2-oxobutanoate + Coenzyme A + Nicotinamide adenine dinucleotide => CO2 + Isobutyryl-CoA + Nicotinamide adenine dinucleotide - reduced  (cytosol)
   Genes: k141_192_55 or (k141_192_53 and k141_192_54 and k141_192_55) or (k141_192_53 and k141_192_55 and k141_192_56) or (k141_192_54 and k141_192_55 and k141_192_56) or (k141_192_53 and k141_192_54 and k141_192_55 and k141_192_56)
   Rhea 13997, 13998; KEGG R01210; MetaNetX MNXR102173

5. 2-oxoisovalerate dehydrogenase (acylating; 3-methyl-2-oxopentanoate) (OIVD3), EC 1.2.1.25
   (S)-3-Methyl-2-oxopentanoate + Coenzyme A + Nicotinamide adenine dinucleotide => 2-Methylbutanoyl-CoA + CO2 + Nicotinamide adenine dinucleotide - reduced  (cytosol)
   Genes: k141_192_55 or (k141_192_53 and k141_192_54 and k141_192_55) or (k141_192_53 and k141_192_55 and k141_192_56) or (k141_192_54 and k141_192_55 and k141_192_56) or (k141_192_53 and k141_192_54 and k141_192_55 and k141_192_56)
   Rhea 30907, 30908; MetaNetX MNXR102174

6. 2-oxoisovalerate dehydrogenase (acylating; 3-methyl-2-oxopentanoate) (ACOADH1), EC 1.3.99.3
   2-Methylbutanoyl-CoA + Flavin adenine dinucleotide oxidized => Trans-2-Methylbut-2-enoyl-CoA + Flavin adenine dinucleotide reduced  (cytosol)
   Rhea 43780, 43781; MetaNetX MNXR95306

7. 2 Methylprop 2 enoyl CoA  2 Methylbut 2 enoyl CoA (ECOAH9ir), EC 4.2.1.17
   Trans-2-Methylbut-2-enoyl-CoA + H2O => (S)-3-Hydroxy-2-methylbutyryl-CoA  (cytosol)
   Rhea 31119, 31120; KEGG R04204; MetaNetX MNXR97894

8. 3 hydroxyacyl CoA dehydrogenase  2 Methylacetoacetyl CoA (HACD9), EC 1.1.1.178, 1.1.1.35
   (S)-3-Hydroxy-2-methylbutyryl-CoA + Nicotinamide adenine dinucleotide <=> 2-Methyl-3-acetoacetyl-CoA + H+ + Nicotinamide adenine dinucleotide - reduced  (cytosol)
   Genes: k141_108_43
   Rhea 13281, 13282; KEGG R04203; MetaNetX MNXR100550

9. 2-Methylacetyl-CoA thiolase (MACCOAT), EC 2.3.1.16, 2.3.1.9
   2-Methyl-3-acetoacetyl-CoA + Coenzyme A => Acetyl-CoA + Propanoyl-CoA  (cytosol)
   Genes: k141_25_120
   Rhea 30719, 30720; KEGG R00927; MetaNetX MNXR95195